One subsystem of Lactobacillus amylovorus DSM 16698 (Tjmoutinho/Lactobacillus), a genome-scale metabolic model of Lactobacillus amylovorus subsp. animalium DSM 16698: 17 reactions and 23 genes.
The model file names no subsystems; reactions are grouped by the subsystem or pathway that their identifiers have in BiGG, VMH, KEGG or MetaCyc, so a group may be only a fragment of its pathway.

- ATP + Oxaloacetate → ADP + CO2 + Phosphoenolpyruvate in the cytosol. ATP:oxaloacetate carboxy-lyase (transphosphorylating;phosphoenolpyruvate-forming) (EC 4.1.1.49), encoded by 695563_._3_._peg_._747.
- Oxaloacetate + ITP ⇌ CO2 + Phosphoenolpyruvate + IDP in the cytosol. ITP:oxaloacetate carboxy-lyase (adding ITP; phosphoenolpyruvate-forming) (EC 4.1.1.32), encoded by 695563_._3_._peg_._983.
- ATP + Pyruvate ⇌ ADP + Phosphoenolpyruvate + H+ in the cytosol. ATP:pyruvate 2-O-phosphotransferase (EC 2.7.1.40), encoded by 695563_._3_._peg_._966.
- 2-Phospho-D-glycerate ⇌ H2O + Phosphoenolpyruvate in the cytosol. 2-phospho-D-glycerate hydro-lyase (phosphoenolpyruvate-forming) (EC 4.2.1.11), encoded by 695563_._3_._peg_._1623 or 695563_._3_._peg_._448.
- H2O + Salicin-6P → beta-D-Glucose 6-phosphate + Saligenin in the cytosol. Salicin 6-phosphate glucohydrolase (EC 3.2.1.86), encoded by (695563_._3_._peg_._1141 or 695563_._3_._peg_._1153 or 695563_._3_._peg_._1157 or 695563_._3_._peg_._619 or 695563_._3_._peg_._718 or 695563_._3_._peg_._719) or (695563_._3_._peg_._1141 or 695563_._3_._peg_._1153 or 695563_._3_._peg_._1157 or 695563_._3_._peg_._619 or 695563_._3_._peg_._718 or 695563_._3_._peg_._719).
- beta-D-Glucose 6-phosphate ⇌ D-fructose-6-phosphate in the cytosol. beta-D-Glucose 6-phosphate ketol-isomerase (EC 5.3.1.9), encoded by 695563_._3_._peg_._596.
- D-glucose-6-phosphate ⇌ beta-D-Glucose 6-phosphate in the cytosol. alpha-D-Glucose 6-phosphate ketol-isomerase (EC 5.1.3.15, 5.3.1.9), encoded by 695563_._3_._peg_._596.
- NAD + Phosphate + Glyceraldehyde3-phosphate ⇌ NADH + H+ + 1,3-Bisphospho-D-glycerate in the cytosol. D-Glyceraldehyde-3-phosphate:NAD+ oxidoreductase(phosphorylating) (EC 1.2.1.12, 1.2.1.59), encoded by 695563_._3_._peg_._651.
- ATP + 3-Phosphoglycerate ⇌ ADP + 1,3-Bisphospho-D-glycerate in the cytosol. ATP:3-phospho-D-glycerate 1-phosphotransferase (EC 2.7.2.3), encoded by 695563_._3_._peg_._650.
- Oxaloacetate + GTP → CO2 + GDP + Phosphoenolpyruvate in the cytosol. GTP:oxaloacetate carboxy-lyase (adding GTP;phosphoenolpyruvate-forming) (EC 4.1.1.32), encoded by 695563_._3_._peg_._983.
- NAD + L-Lactate ⇌ NADH + Pyruvate + H+ in the cytosol. (S)-Lactate:NAD+ oxidoreductase (EC 1.1.1.27), encoded by (695563_._3_._peg_._1769 or 695563_._3_._peg_._1798 or 695563_._3_._peg_._533) or (695563_._3_._peg_._1769 or 695563_._3_._peg_._1798 or 695563_._3_._peg_._533).
- Glyceraldehyde3-phosphate ⇌ Glycerone-phosphate in the cytosol. D-glyceraldehyde-3-phosphate aldose-ketose-isomerase (EC 5.3.1.1), encoded by 695563_._3_._peg_._649.
- H2O + Arbutin-6P → Quinol + beta-D-Glucose 6-phosphate in the cytosol. Arbutin 6-phosphate glucohydrolase (EC 3.2.1.86), encoded by (695563_._3_._peg_._1141 or 695563_._3_._peg_._1153 or 695563_._3_._peg_._1157 or 695563_._3_._peg_._619 or 695563_._3_._peg_._718 or 695563_._3_._peg_._719) or (695563_._3_._peg_._1141 or 695563_._3_._peg_._1153 or 695563_._3_._peg_._1157 or 695563_._3_._peg_._619 or 695563_._3_._peg_._718 or 695563_._3_._peg_._719).
- 2-Phospho-D-glycerate ⇌ 3-Phosphoglycerate in the cytosol. 2-Phospho-D-glycerate 2,3-phosphomutase (EC 5.4.2.1, 5.4.2.11, 5.4.2.12), encoded by 695563_._3_._peg_._1113 or 695563_._3_._peg_._1862.
- NAD + Ethanol ⇌ NADH + H+ + Acetaldehyde in the cytosol. Ethanol:NAD+ oxidoreductase (EC 1.1.1.1, 1.1.1.71), encoded by 695563_._3_._peg_._757 or 695563_._3_._peg_._757.
- Glucose-1-phosphate ⇌ D-glucose-6-phosphate in the cytosol. alpha-D-Glucose 1-phosphate 1,6-phosphomutase (EC 5.4.2.2, 5.4.2.5), encoded by 695563_._3_._peg_._1177.
- D-Glucose ⇌ beta-D-Glucose in the cytosol. D-glucose 1-epimerase (EC 5.1.3.3), encoded by 695563_._3_._peg_._841.

Subsystem: Glycolysis / Gluconeogenesis